Purine metabolism in Capnocytophaga gingivalis
Subsystem of 1017.4 (emmamglass/Bacterial_Pathogens_GENRE_Database), a genome-scale metabolic model of Capnocytophaga gingivalis. It holds 78 reactions and 86 genes.
The model file names no subsystems; reactions are grouped by the subsystem or pathway that their identifiers have in BiGG, VMH, KEGG or MetaCyc, so a group may be only a fragment of its pathway.
The model names genes by KEGG entries, such as cgh:CGC50_01985. These are probably homologs, not this organism's own genes.

1. XTP pyrophosphohydrolase (rxn01962_c), EC 3.6.1.-, 3.6.1.19, 3.6.1.66
   XTP + H2O → XMP + PPi + 2 H+  (cytosol)
   Genes: cgh:CGC50_01985 or ten:LPB136_02920

2. Xanthosine 5'-Phosphate Phosphohydrolase (rxn33762_c), EC 3.1.3.5
   H2O + XMP → Xanthosine + Phosphate  (cytosol)
   Genes: cgh:CGC50_11245 or ibu:IB211_02953c or mdv:C5Q96_06450 or ori:Q785_02475 or cgh:CGC50_03695

3. IMP dehydrogenase (rxn27944_c), EC 1.1.1.205
   H2O + NAD + IMP ⇌ NADH + H+ + XMP  (cytosol)
   Genes: cgh:CGC50_01040 or mth:MTH_142 or bkw:BkAM31D_00065

4. Gmp Synthetase (rxn27919_c), EC 6.3.4.1, 6.3.5.2
   ATP + NH3 + XMP → PPi + AMP + 3 H+ + GMP  (cytosol)
   Genes: cgh:CGC50_10590

5. 5'-AMP nucleotidase (rxn30908_c), EC 3.1.3.5
   H2O + GMP ⇌ Guanosine + Phosphate  (cytosol)
   Genes: cgh:CGC50_11245 or ibu:IB211_02953c or mdv:C5Q96_06450 or ori:Q785_02475 or cgh:CGC50_03695

6. Guanylate Kinase (rxn32176_c), EC 2.7.4.8
   ATP + H+ + GMP ⇌ ADP + GDP  (cytosol)
   Genes: cgh:CGC50_12785

7. GMP synthase (rxn38134_c), EC 6.3.5.2
   H2O + ATP + L-Glutamine + XMP → PPi + AMP + L-Glutamate + 3 H+ + GMP  (cytosol)
   Genes: cgh:CGC50_10590

8. GTP diphosphohydrolase (diphosphate-forming) (rxn33568_c), EC 3.6.1.19, 3.6.1.8
   GTP + H2O → GMP + PPi + 2 H+  (cytosol)
   Genes: cgh:CGC50_01985 or ten:LPB136_02920

9. 5'-Nucleotidase (rxn31973_c), EC 3.1.3.5
   H2O + AMP → Adenosine + Phosphate  (cytosol)
   Genes: cgh:CGC50_11245 or ibu:IB211_02953c or mdv:C5Q96_06450 or ori:Q785_02475 or cgh:CGC50_03695

10. ADENOSINE-KINASE-RXN (rxn38020_c), EC 2.7.1.20, 2.7.1.74
   ATP + Adenosine → ADP + AMP + H+  (cytosol)
   Genes: cgh:CGC50_02050

11. Purine Nucleoside Phosphorylase (rxn30188_c), EC 2.4.2.1
   Phosphate + Adenosine ⇌ Adenine + Ribose 1-phosphate  (cytosol)
   Genes: cgh:CGC50_07040

12. Adenine aminohydrolase (rxn00926_c), EC 3.5.4.2
   H2O + H+ + Adenine ⇌ NH3 + HYXN  (cytosol)
   Genes: acin:CBP34_04590

13. Inosine:Phosphate Alpha-D-Ribosyltransferase (rxn01358_c), EC 2.4.2.1, 2.4.2.15
   HYXN + Ribose 1-phosphate → Phosphate + Inosine  (cytosol)
   Genes: cgh:CGC50_07040

14. 5'-AMP nucleotidase (rxn30907_c), EC 3.1.3.5, 3.1.3.99
   H2O + IMP ⇌ Inosine + Phosphate  (cytosol)
   Genes: cgh:CGC50_11245 or ibu:IB211_02953c or mdv:C5Q96_06450 or ori:Q785_02475 or cgh:CGC50_03695

15. Deoxyinosine:orthophosphate ribosyltransferase (rxn01985_c), EC 2.4.2.1, 2.4.2.4
   HYXN + deoxyribose-1-phosphate → Deoxyinosine + Phosphate  (cytosol)
   Genes: cgh:CGC50_07040

16. ADENPRIBOSYLTRAN-RXN (rxn38024_c), EC 2.4.2.7, 2.4.2.8
   PRPP + Adenine → PPi + AMP + H+  (cytosol)
   Genes: cgh:CGC50_13025

17. Deoxyadenosine:orthophosphate ribosyltransferase (rxn01859_c), EC 2.4.2.1
   Adenine + deoxyribose-1-phosphate → Phosphate + Deoxyadenosine  (cytosol)
   Genes: cgh:CGC50_07040

18. ATP:deoxyadenosine 5'-phosphotransferase (rxn01508_c), EC 2.7.1.76
   ATP + Deoxyadenosine ⇌ ADP + H+ + dAMP  (cytosol)
   Genes: cgh:CGC50_02050

19. 2'-Deoxyadenosine 5'-monophosphate phosphohydrolase (rxn33474_c), EC 3.1.3.5
   dAMP + H2O → Deoxyadenosine + Phosphate  (cytosol)
   Genes: cgh:CGC50_11245 or ibu:IB211_02953c or mdv:C5Q96_06450 or ori:Q785_02475 or cgh:CGC50_03695

20. Atp:Damp Phosphotransferase (rxn32473_c), EC 2.7.4.11, 2.7.4.3
   ATP + H+ + dAMP ⇌ ADP + dADP  (cytosol)
   Genes: cgh:CGC50_01255

21. 2'-Deoxyadenosine 5'-diphosphate:oxidized-thioredoxin (rxn30428_c), EC 1.17.4.1
   ADP + trdrd ⇌ dADP + H2O + trdox  (cytosol)
   Genes: cgh:CGC50_04655 or cgh:CGC50_01500

22. dATP:pyruvate 2-O-phosphotransferase (rxn35439_c), EC 2.7.1.40
   Phosphoenolpyruvate + H+ + dADP ⇌ Pyruvate + dATP  (cytosol)
   Genes: cgh:CGC50_12615

23. GTP:pyruvate 2-O-phosphotransferase (rxn35442_c), EC 2.7.1.40
   GDP + Phosphoenolpyruvate + H+ ⇌ Pyruvate + GTP  (cytosol)
   Genes: cgh:CGC50_12615

24. dATP:pyruvate O2-phosphotransferase (rxn35430_c), EC 2.7.1.40
   Phosphoenolpyruvate + H+ + dGDP ⇌ Pyruvate + dGTP  (cytosol)
   Genes: cgh:CGC50_12615

25. 2'-Deoxyguanosine 5'-triphosphate diphosphohydrolase (rxn32974_c), EC 3.6.1.-, 3.6.1.19
   dGTP + H2O → dGMP + PPi + 2 H+  (cytosol)
   Genes: cgh:CGC50_01985 or ten:LPB136_02920

26. 2'-Deoxyguanosine 5'-monophosphate phosphohydrolase (rxn32378_c), EC 3.1.3.5
   H2O + dGMP → Deoxyguanosine + Phosphate  (cytosol)
   Genes: cgh:CGC50_11245 or ibu:IB211_02953c or mdv:C5Q96_06450 or ori:Q785_02475 or cgh:CGC50_03695

27. dGTP triphosphohydrolase (rxn01352_c), EC 3.1.5.1
   H2O + dGTP ⇌ Deoxyguanosine + H+ + Triphosphate  (cytosol)
   Genes: cgh:CGC50_12990

28. ATP:deoxyguanosine 5'-phosphotransferase (rxn01444_c), EC 2.7.1.113
   ATP + Deoxyguanosine ⇌ ADP + H+ + dGMP  (cytosol)
   Genes: cgh:CGC50_10060

29. Dgmp Phosphotransferase (rxn32939_c), EC 2.7.4.12, 2.7.4.8
   ATP + H+ + dGMP ⇌ ADP + dGDP  (cytosol)
   Genes: cgh:CGC50_12785

30. 2'-Deoxyguanosine 5'-diphosphate:oxidized-thioredoxin (rxn30429_c), EC 1.17.4.1
   GDP + trdrd ⇌ dGDP + H2O + trdox  (cytosol)
   Genes: cgh:CGC50_04655 or cgh:CGC50_01500

31. Dgdp Phosphotransferase (rxn33383_c), EC 2.7.4.6
   ATP + dGDP ⇌ ADP + dGTP  (cytosol)
   Genes: cgh:CGC50_10675

32. Dadp Phosphotransferase (rxn31847_c), EC 2.7.4.6
   ATP + dADP ⇌ ADP + dATP  (cytosol)
   Genes: cgh:CGC50_10675

33. Amp Phosphoribohydrolase (rxn15018_c), EC 3.2.2.4
   H2O + AMP ⇌ alpha-D-Ribose 5-phosphate + Adenine  (cytosol)
   Genes: ysi:BF17_01545

34. AMP phosphoribohydrolase (rxn00131_c), EC 3.2.2.4
   H2O + AMP ⇌ ribose-5-phosphate + Adenine  (cytosol)

35. Xanthosine:Orthophosphate Ribosyltransferase (rxn33382_c), EC 2.4.2.-, 2.4.2.1
   XAN + Ribose 1-phosphate → Phosphate + Xanthosine  (cytosol)
   Genes: cgh:CGC50_07040

36. Purine Nucleoside Phosphorylase (rxn30189_c), EC 2.4.2.1, 2.4.2.15
   Guanine + Ribose 1-phosphate → Phosphate + Guanosine  (cytosol)
   Genes: cgh:CGC50_07040

37. Gtp Diphosphokinase (rxn33193_c), EC 2.7.6.5
   ATP + GTP ⇌ Guanosine 5'-triphosphate,3'-diphosphate + AMP + 2 H+  (cytosol)
   Genes: cgh:CGC50_13405

38. Guanosine-5'-Triphosphate,3'-Diphosphate Pyrophosphatase (rxn33412_c), EC 3.6.1.11, 3.6.1.40
   H2O + Guanosine 5'-triphosphate,3'-diphosphate → Phosphate + H+ + Guanosine 3',5'-bis(diphosphate)  (cytosol)
   Genes: top:TOPB45_0837 or cgh:CGC50_05340 or thet:F1847_00030

39. Guanosine-3',5'-bis(diphosphate) 3'-pyrophosphohydrolase (rxn33062_c), EC 3.1.7.2
   Guanosine 3',5'-bis(diphosphate) + H2O → PPi + GDP  (cytosol)
   Genes: cgh:CGC50_13405

40. Deoxyadenosine 5'-Triphosphate:Dna Deoxynucleotidyltransferase (Dna-Directed) (rxn05816_c), EC 2.7.7.7
   PPi → dATP  (cytosol)
   Genes: cgh:CGC50_01260 or ahk:NCTC10172_00599 or che:CAHE_0327 or cgh:CGC50_02810 or cgh:CGC50_01160 or pmob:HG718_12565 or cgh:CGC50_04495 or cgh:CGC50_01340 or cgh:CGC50_13530 or sfu:Sfum_2789 or kbs:EPA93_43445 or spon:HME9304_02703 or mro:MROS_1790 or cgh:CGC50_03970 or cgh:CGC50_05045

41. Deoxyguanosine 5'-Triphosphate:Dna Deoxynucleotidyltransferase (Dna-Directed) (rxn05817_c), EC 2.7.7.7
   PPi → dGTP  (cytosol)
   Genes: cgh:CGC50_01260 or ahk:NCTC10172_00599 or che:CAHE_0327 or cgh:CGC50_02810 or cgh:CGC50_01160 or pmob:HG718_12565 or cgh:CGC50_04495 or cgh:CGC50_01340 or cgh:CGC50_13530 or sfu:Sfum_2789 or kbs:EPA93_43445 or spon:HME9304_02703 or mro:MROS_1790 or cgh:CGC50_03970 or cgh:CGC50_05045

42. Adenylate Cyclase, Nucleus (rxn35429_c), EC 4.6.1.1
   ATP → cAMP + PPi + H+  (cytosol)
   Genes: sulr:B649_05835 or fse:DI487_06245 or aba:Acid345_2395 or arp:NIES39_E02730 or emx:FKV68_21460

43. Adenosine 3',5'-Phosphate 5'-Nucleotidohydrolase, Nucleus (rxn35432_c), EC 3.1.4.17, 3.1.4.53
   H2O + cAMP → AMP + H+  (cytosol)
   Genes: ccoh:SAMEA4530647_0482

44. Guanylate Cyclase, Nucleus (rxn35443_c), EC 4.6.1.1, 4.6.1.2
   GTP → cGMP + PPi + H+  (cytosol)
   Genes: sulr:B649_05835 or fse:DI487_06245 or aba:Acid345_2395 or arp:NIES39_E02730 or emx:FKV68_21460

45. Diphosphate 5-Phospho-Alpha-D-Ribosyltransferase (rxn32386_c), EC 2.4.2.22, 2.4.2.7, 2.4.2.8
   Guanine + PRPP → PPi + H+ + GMP  (cytosol)
   Genes: cgh:CGC50_13025

46. 1-(5'-Phosphoribosyl)-5-Amino-4-Imidazolecarboxamide:Pyrophosphate Phosphoribosyltransferase (rxn03039_c), EC 2.4.2.7
   5-Amino-4-imidazolecarboxyamide + PRPP → AICAR + PPi + H+  (cytosol)
   Genes: cgh:CGC50_13025

47. 10-Formyltetrahydrofolate:5'-phosphoribosyl-5-amino-4- (rxn27692_c), EC 2.1.2.3
   AICAR + 10-Formyltetrahydrofolate ⇌ FAICAR + Tetrahydrofolate  (cytosol)
   Genes: cgh:CGC50_13400

48. Phosphoribosylglycinamide Formyltransferase (rxn32750_c), EC 2.1.2.2
   10-Formyltetrahydrofolate + GAR ⇌ H+ + Tetrahydrofolate + N-Formyl-GAR  (cytosol)
   Genes: cgh:CGC50_10000

49. Phosphoribosylformylglycinamidine Synthase (rxn32174_c), EC 6.3.5.3
   H2O + ATP + L-Glutamine + N-Formyl-GAR → ADP + Phosphate + L-Glutamate + H+ + 5'-Phosphoribosylformylglycinamidine  (cytosol)
   Genes: cgh:CGC50_03155

50. Phosphoribosylformylglycinamidine Cyclo-Ligase (rxn32851_c), EC 6.3.3.1
   5'-Phosphoribosylformylglycinamidine + ATP ⇌ AIR + ADP + Phosphate + H+  (cytosol)
   Genes: cgh:CGC50_03200

51. 5-Amino-1-(5-Phospho-D-Ribosyl)Imidazole:Carbon-Dioxide Ligase (Adp-Forming) (rxn05114_c), EC 6.3.4.18
   ATP + H2CO3 + AIR → 5-phosphoribosyl-5-carboxyaminoimidazole + ADP + Phosphate + 2 H+  (cytosol)
   Genes: cgh:CGC50_08915

52. IMP 1,2-hydrolase (decyclizing) (rxn30710_c), EC 2.1.2.3, 3.5.4.10
   FAICAR → H2O + IMP  (cytosol)
   Genes: cgh:CGC50_13400

53. ADENYLOSUCCINATE-SYNTHASE-RXN (rxn27686_c), EC 6.3.4.4
   GTP + L-Aspartate + IMP → Adenylosuccinate + Phosphate + GDP + 2 H+  (cytosol)
   Genes: cgh:CGC50_03805

54. 6-N-(1,2-dicarboxyethyl)AMP AMP-lyase (rxn27708_c), EC 4.3.2.2
   Adenylosuccinate ⇌ AMP + Fumarate  (cytosol)
   Genes: cgh:CGC50_07910

55. 6-N-(1,2-Dicarboxyethyl)Amp Amp-Lyase (rxn35698_c), EC 4.3.2.2
   SAICAR ⇌ Fumarate + AICAR  (cytosol)
   Genes: cgh:CGC50_07910

56. 3.6.4.9-RXN (rxn38233_c), EC 3.6.1.15, 3.6.1.3, 3.6.1.5
   H2O + ATP → ADP + Phosphate + H+  (cytosol)
   Genes: llu:AKJ09_07584 or cgh:CGC50_11325 or mthr:MSTHT_0960 or cbb:CLD_3264 or cspu:CGC55_05215 or cgh:CGC50_06845

57. Sulfate Adenylyltransferase (rxn33490_c), EC 2.7.7.4
   APS + PPi → Sulfate + ATP  (cytosol)
   Genes: brc:BCCGELA001_32535 or fer:FNB15_04195 or ttm:Tthe_1587 or brk:CWS35_01960 or cgh:CGC50_09625 or tsa:AciPR4_3639 or cgh:CGC50_08605 or azc:AZC_0928

58. Adenylylsulfate Kinase (rxn27688_c), EC 2.7.1.25
   ATP + APS ⇌ 3-phosphoadenylylsulfate + ADP + H+  (cytosol)
   Genes: brc:BCCGELA001_32535 or fer:FNB15_04195 or brk:CWS35_01960 or azc:AZC_0928

59. APS:ATP adenylyltransferase (rxn35431_c), EC 2.7.7.53
   ATP + APS → Sulfate + H+ + AppppA  (cytosol)
   Genes: ocn:CUC15_19120

60. Bis(5'-Nucleosyl)-Tetraphosphatase (Symmetrical) (rxn35438_c), EC 3.6.1.41
   AppppA + H2O ⇌ 2 ADP  (cytosol)
   Genes: frt:F7308_1779 or bli:BL05112

61. P1,P4-Bis(5'-Adenosyl)-Tetraphosphate Adenylohydrolase (rxn00133_c), EC 3.6.1.17, 3.6.1.61
   H2O + AppppA ⇌ ATP + AMP + H+  (cytosol)
   Genes: mrb:Mrub_1608

62. ADP:ATP adenylyltransferase (rxn35428_c), EC 2.7.7.53
   ATP + ADP → Phosphate + H+ + AppppA  (cytosol)
   Genes: ocn:CUC15_19120

63. AMP polynucleotidylexotransferase (rxn38266_c), EC 2.7.7.19, 2.7.7.48, 2.7.7.6
   PPi → ATP  (cytosol)
   Genes: cgh:CGC50_05480 or cgh:CGC50_07070 or fco:FCOL_00345 or coo:CCU_27490 or mff:MFFC18_39190 or cgh:CGC50_04375

64. Gtp:Rna Guanylyltransferase (Dna-Directed) (rxn05846_c), EC 2.7.7.48, 2.7.7.6
   PPi → GTP  (cytosol)
   Genes: cgh:CGC50_05480 or cgh:CGC50_07070 or fco:FCOL_00345 or coo:CCU_27490 or mff:MFFC18_39190 or cgh:CGC50_04375

65. Polyribonucleotide:Phosphate Guanylyltransferase (rxn05844_c), EC 2.7.7.8
   Phosphate → GDP  (cytosol)
   Genes: gmr:GmarT_33900 or cgh:CGC50_02590

66. Polyribonucleotide:Phosphate Adenylyltransferase (rxn05842_c), EC 2.7.7.8
   Phosphate → ADP  (cytosol)
   Genes: gmr:GmarT_33900 or cgh:CGC50_02590

67. 5-carboxyamino-1-(5-phospho-D-ribosyl)imidazole carboxymutase (rxn05115_c), EC 5.4.99.18
   5'-Phosphoribosyl-4-carboxy-5-aminoimidazole → 5-phosphoribosyl-5-carboxyaminoimidazole + H+  (cytosol)
   Genes: cgh:CGC50_02615

68. Phosphoribosylaminoimidazole-Succinocarboxamide Synthetase (rxn37546_c), EC 6.3.2.6
   ATP + L-Aspartate + 5'-Phosphoribosyl-4-carboxy-5-aminoimidazole → SAICAR + ADP + Phosphate + 2 H+  (cytosol)
   Genes: cgh:CGC50_03645

69. Deoxyguanosine:orthophosphate ribosyltransferase (rxn01446_c), EC 2.4.2.1, 2.4.2.4
   Guanine + deoxyribose-1-phosphate → Phosphate + Deoxyguanosine  (cytosol)
   Genes: cgh:CGC50_07040

70. Adenylokinase (rxn27685_c), EC 2.7.4.3
   ATP + AMP + H+ ⇌ 2 ADP  (cytosol)
   Genes: cgh:CGC50_01255

71. Glutamine Ribosylpyrophosphate 5-Phosphate Amidotransferase (rxn28100_c), EC 2.4.2.14
   H2O + L-Glutamine + PRPP → PPi + L-Glutamate + H+ + 5-Phosphoribosylamine  (cytosol)
   Genes: cgh:CGC50_00485

72. Phosphoribosylglycinamide Synthetase (rxn27916_c), EC 6.3.4.13
   5-Phosphoribosylamine + ATP + Glycine → GAR + ADP + Phosphate + H+  (cytosol)
   Genes: cgh:CGC50_03650

73. ATP:IDP phosphotransferase (rxn33573_c), EC 2.7.4.6
   ATP + IDP ⇌ ADP + ITP  (cytosol)
   Genes: cgh:CGC50_10675

74. Inosine 5'-triphosphate pyrophosphohydrolase (rxn32148_c), EC 3.6.1.-, 3.6.1.19, 3.6.1.8
   ITP + H2O → IMP + PPi + 2 H+  (cytosol)
   Genes: cgh:CGC50_01985 or ten:LPB136_02920

75. ATP:ADP phosphatransferase (rxn14393_c)
   →
   Genes: cgh:CGC50_10675 Closed in the default model.

76. Gdp Phosphotransferase (rxn33024_c), EC 2.7.4.6
   ATP + GDP ⇌ ADP + GTP  (cytosol)
   Genes: cgh:CGC50_10675

77. Atp:Didp Phosphotransferase (rxn02517_c), EC 2.7.4.6
   dIDP + ATP ⇌ dITP + ADP  (cytosol)
   Genes: cgh:CGC50_10675

78. 2'-Deoxyinosine-5'-triphosphate pyrophosphohydrolase (rxn02518_c), EC 3.6.1.-, 3.6.1.19
   dITP + H2O → dIMP + PPi + 2 H+  (cytosol)
   Genes: cgh:CGC50_01985 or ten:LPB136_02920

Genes: acin:CBP34_04590, cgh:CGC50_01985, ten:LPB136_02920, cgh:CGC50_11245, ibu:IB211_02953c, mdv:C5Q96_06450, ori:Q785_02475, cgh:CGC50_03695, cgh:CGC50_03650, cgh:CGC50_13405, top:TOPB45_0837, cgh:CGC50_05340, thet:F1847_00030, cgh:CGC50_01260, ahk:NCTC10172_00599, che:CAHE_0327, cgh:CGC50_02810, cgh:CGC50_01160, pmob:HG718_12565, cgh:CGC50_04495, cgh:CGC50_01340, cgh:CGC50_13530, sfu:Sfum_2789, kbs:EPA93_43445, spon:HME9304_02703, mro:MROS_1790, cgh:CGC50_03970, cgh:CGC50_05045, cgh:CGC50_10000, sulr:B649_05835, fse:DI487_06245, aba:Acid345_2395, arp:NIES39_E02730, emx:FKV68_21460, cgh:CGC50_13400, cgh:CGC50_01040, mth:MTH_142, bkw:BkAM31D_00065, cgh:CGC50_13025, frt:F7308_1779, bli:BL05112, llu:AKJ09_07584, cgh:CGC50_11325, mthr:MSTHT_0960, cbb:CLD_3264, cspu:CGC55_05215, cgh:CGC50_06845, cgh:CGC50_02050, brc:BCCGELA001_32535, fer:FNB15_04195, ttm:Tthe_1587, brk:CWS35_01960, cgh:CGC50_09625, tsa:AciPR4_3639, cgh:CGC50_08605, azc:AZC_0928, mrb:Mrub_1608, ocn:CUC15_19120, cgh:CGC50_12990, cgh:CGC50_03200, cgh:CGC50_05480, cgh:CGC50_07070, fco:FCOL_00345, coo:CCU_27490, mff:MFFC18_39190, cgh:CGC50_04375, gmr:GmarT_33900, cgh:CGC50_02590, cgh:CGC50_04655, cgh:CGC50_01500, cgh:CGC50_12785, ccoh:SAMEA4530647_0482, cgh:CGC50_02615, cgh:CGC50_12615, cgh:CGC50_03805, cgh:CGC50_03645, cgh:CGC50_07040, ysi:BF17_01545, cgh:CGC50_07910, cgh:CGC50_03155, cgh:CGC50_01255, cgh:CGC50_10060, cgh:CGC50_00485, cgh:CGC50_10590, cgh:CGC50_08915, cgh:CGC50_10675